Histidine metabolism in Staphylococcus aureus M0200
Subsystem of AGORA2 Staphylococcus aureus M0200, a genome-scale metabolic model of Staphylococcus aureus M0200, version 2.01. It holds 17 reactions and 16 genes.

reaction | equation | compartment | EC | gene rule | PMID
ATP phosphoribosyltransferase | ATP + 5-Phospho-alpha-D-ribose 1-diphosphate => Diphosphate + 1-(5-Phosphoribosyl)-ATP | cytosol | 2.4.2.17 | 1158514.3.2240_2.peg | -
phosphoribosyl-ATP pyrophosphatase | H2O + 1-(5-Phosphoribosyl)-ATP => H+ + Diphosphate + 1-(5-Phosphoribosyl)-AMP | cytosol | 3.6.1.31 | 1158514.3.2232_5_4.peg | -
phosphoribosyl-AMP cyclohydrolase | H2O + 1-(5-Phosphoribosyl)-AMP => 1-(5-Phosphoribosyl)-5-[(5-phosphoribosylamino)methylideneamino]imidazole-4-carboxamide | cytosol | 3.5.4.19 | 1158514.3.2232_5_4.peg | -
1-(5-phosphoribosyl)-5-[(5-phosphoribosylamino)methylideneamino)imidazole-4-carboxamide isomerase | 1-(5-Phosphoribosyl)-5-[(5-phosphoribosylamino)methylideneamino]imidazole-4-carboxamide <=> 5-[(5-phospho-1-deoxyribulos-1-ylamino)methylideneamino]-1-(5-phosphoribosyl)imidazole-4-carboxamide | cytosol | 5.3.1.16 | 1158514.3.2234_6.peg | -
Imidazole-glycerol-3-phosphate synthase | L-glutamine + 5-[(5-phospho-1-deoxyribulos-1-ylamino)methylideneamino]-1-(5-phosphoribosyl)imidazole-4-carboxamide => 5-Amino-1-(5-Phospho-D-ribosyl)imidazole-4-carboxamide + D-erythro-1-(Imidazol-4-yl)glycerol 3-phosphate + L-glutamate + H+ | cytosol | 2.4.2.- | 1158514.3.2235_7.peg | -
imidazoleglycerol-phosphate dehydratase | D-erythro-1-(Imidazol-4-yl)glycerol 3-phosphate => H2O + 3-(Imidazol-4-yl)-2-oxopropyl phosphate | cytosol | 4.2.1.19 | 1158514.3.2236_8.peg | -
Histidinol-phosphate aminotransferase (EC 2.6.1.9) | 2-Oxoglutarate + L-Histidinol phosphate <=> L-glutamate + 3-(Imidazol-4-yl)-2-oxopropyl phosphate | cytosol | 2.6.1.9 | UGC_RS07235 and UGC_RS11085 | -
histidinol-phosphatase | H2O + L-Histidinol phosphate => L-Histidinol + phosphate | cytosol | 3.1.3.15 | - | -
histidinol dehydrogenase | H2O + L-Histidinol + 2 NAD+ => 3 H+ + L-histidine + 2 NADH | cytosol | 1.1.1.23 | 1158514.3.2238_15.peg | -
Histidase | L-histidine => Ammonium + Urocanate | cytosol | 4.3.1.3 | UGC_RS07450 | -
Urocanase | H2O + Urocanate => 4-Imidazolone-5-propanoate | cytosol | 4.2.1.49 | UGC_RS05540 | -
Imidazolonepropionase | 4-Imidazolone-5-propanoate + H2O => N-Formimidoyl-L-glutamate + H+ | cytosol | 3.5.2.7 | UGC_RS05535 | -
formimidoylglutamase | N-Formimidoyl-L-glutamate + H2O + H+ => Formamide + L-glutamate | cytosol | 3.5.3.8 | UGC_RS05555 | -
L-histidinol:NAD+ oxidoreductase | L-Histidinol + NAD+ <=> H+ + L-Histidinal + NADH | cytosol | - | UGC_RS07240 | -
L-histidinal:NAD+ oxidoreductase | H2O + L-Histidinal + NAD+ => 2 H+ + L-histidine + NADH | cytosol | - | UGC_RS07240 | -
Imidazole Acetaldeyde Dehydrogenase | H2O + imidazole-4-acetaldehyde + NAD+ => 2 H+ + imidazol-4-ylacetate + NADH | cytosol | 1.2.1.3 | UGC_RS04465 or UGC_RS17370 | -
iad[c] amidohydrolase | H2O + Indole-3-acetamide => indole-3-acetate + Ammonium | cytosol | 3.5.1.4 | UGC_RS17805 | -